Path2Models BMID000000142189: Purine metabolism
Organism: Candidatus Arthromitus sp. SFB-mouse-Yit
55 reactions and 42 genes.
The model assigns no subsystems; reactions are grouped by the KEGG pathway of their KEGG reaction, so a group may be only a fragment of its pathway. Arrows are two-way because the pipeline did not curate directions.

reaction | equation | compartment | EC | gene rule | PMID
ATP:pyruvate 2-O-phosphotransferase | pyruvate + ATP ⇌ H(+) + ADP + phosphoenolpyruvate | intracellular | 2.7.1.40 | MOUSESFB_0084 | -
GTP:pyruvate 2-O-phosphotransferase | H(+) + pyruvate + GTP ⇌ H(+) + GDP(2-) + phosphoenolpyruvate | intracellular | 2.7.1.40 | MOUSESFB_0084 | -
2'-Deoxyguanosine 5'-diphosphate:oxidized-thioredoxin 2'-oxidoreductase | thioredoxin + GDP(2-) ⇌ thioredoxin disulfide + H2O + dGDP | intracellular | 1.17.4.1 | MOUSESFB_1115 | -
ATP:dGMP phosphotransferase | dGDP + ADP ⇌ ATP + dGMP(2-) | intracellular | 2.7.4.12, 2.7.4.8 | MOUSESFB_0556 | -
2'-Deoxyguanosine 5'-triphosphate diphosphohydrolase | H2O + dGTP(3-) ⇌ H(+) + diphosphate(3-) + dGMP(2-) | intracellular | 3.5.4.25, 3.6.1.-, 3.6.1.19, 3.6.1.23, 3.6.1.55, 3.6.1.56 | MOUSESFB_0365 | -
ATP diphosphate-lyase (cyclizing; 3',5'-cyclic-AMP-forming) | ATP ⇌ diphosphate(3-) + 3',5'-cyclic AMP(1-) | intracellular | 4.6.1.1 | MOUSESFB_0333 | -
ATP:polynucleotide adenylyltransferase | ATP + A 3'-phosphopolynucleotide ⇌ diphosphate(3-) + A 3'-phosphopolynucleotide | intracellular | 2.7.7.19, 2.7.7.48, 2.7.7.6 | MOUSESFB_0557 or MOUSESFB_1278 or MOUSESFB_1312 or MOUSESFB_1313 | -
polyribonucleotide:phosphate adenylyltransferase | A 3'-phosphopolynucleotide + phosphate ⇌ A 3'-phosphopolynucleotide + ADP | intracellular | 2.7.7.8 | MOUSESFB_0697 | -
polyribonucleotide:phosphate guanylyltransferase | A 3'-phosphopolynucleotide + phosphate ⇌ GDP(2-) + A 3'-phosphopolynucleotide | intracellular | 2.7.7.8 | MOUSESFB_0697 | -
GTP:RNA guanylyltransferase (DNA-directed) | A 3'-phosphopolynucleotide + GTP ⇌ diphosphate(3-) + A 3'-phosphopolynucleotide | intracellular | 2.7.7.48, 2.7.7.6 | MOUSESFB_0557 or MOUSESFB_1278 or MOUSESFB_1312 or MOUSESFB_1313 | -
Deoxyadenosine 5'-triphosphate:DNA deoxynucleotidyltransferase (DNA-directed) | diphosphate(3-) + DNA ⇌ dATP + DNA | intracellular | 2.7.7.7 | MOUSESFB_0002 or MOUSESFB_0032 or MOUSESFB_0082 or MOUSESFB_0242 or MOUSESFB_0687 or MOUSESFB_0884 or MOUSESFB_1333 | -
dATP:pyruvate 2-O-phosphotransferase | pyruvate + dATP ⇌ H(+) + dADP + phosphoenolpyruvate | intracellular | 2.7.1.40 | MOUSESFB_0084 | -
2'-Deoxyadenosine 5'-diphosphate:oxidized-thioredoxin 2'-oxidoreductase | thioredoxin + ADP ⇌ thioredoxin disulfide + H2O + dADP | intracellular | 1.17.4.1 | MOUSESFB_1115 | -
ATP:dAMP phosphotransferase | dADP + ADP ⇌ ATP + dAMP | intracellular | 2.7.4.11, 2.7.4.3 | MOUSESFB_1285 | -
ATP:dADP phosphotransferase | ATP + dADP ⇌ dATP + ADP | intracellular | 2.7.4.6 | MOUSESFB_0084 | -
dGTP:pyruvate 2-O-phosphotransferase | pyruvate + dGTP(3-) ⇌ H(+) + dGDP + phosphoenolpyruvate | intracellular | 2.7.1.40 | MOUSESFB_0084 | -
ATP:dGDP phosphotransferase | H(+) + ATP + dGDP ⇌ dGTP(3-) + ADP | intracellular | 2.7.4.6 | MOUSESFB_0084 | -
Deoxyguanosine 5'-triphosphate:DNA deoxynucleotidyltransferase (DNA-directed) | diphosphate(3-) + DNA ⇌ dGTP(3-) + DNA | intracellular | 2.7.7.7 | MOUSESFB_0002 or MOUSESFB_0032 or MOUSESFB_0082 or MOUSESFB_0242 or MOUSESFB_0687 or MOUSESFB_0884 or MOUSESFB_1333 | -
AMP:diphosphate phospho-D-ribosyltransferase | adenine + 5-phosphoribosyl diphosphate ⇌ diphosphate(3-) + AMP | intracellular | 2.4.2.7, 2.4.2.8 | MOUSESFB_0801 | -
Xanthosine-5'-phosphate:ammonia ligase (AMP-forming) | 2 H(+) + diphosphate(3-) + GMP(3-) + AMP ⇌ NH4(+) + 5'-xanthylate(2-) + ATP | intracellular | 6.3.4.1, 6.3.5.2 | MOUSESFB_0600 | -
Adenine aminohydrolase | H(+) + adenine + H2O ⇌ NH4(+) + hypoxanthine | intracellular | 3.5.4.2 | MOUSESFB_1157 | -
Deoxyinosine:orthophosphate ribosyltransferase | hypoxanthine + 2-deoxy-alpha-D-ribose 1-phosphate(2-) ⇌ phosphate + 2'-deoxyinosine | intracellular | 2.4.2.1, 2.4.2.4 | MOUSESFB_0338 | -
IMP:diphosphate phospho-D-ribosyltransferase | hypoxanthine + 5-phosphoribosyl diphosphate ⇌ diphosphate(3-) + IMP(2-) | intracellular | 2.4.2.8 | MOUSESFB_1345 | -
IMP:L-aspartate ligase (GDP-forming) | H(+) + IMP(2-) + L-aspartate(1-) + GTP ⇌ 2 H(+) + GDP(2-) + N(6)-(1,2-dicarboxylatoethyl)-AMP(4-) + phosphate | intracellular | 6.3.4.4 | MOUSESFB_1047 | -
N6-(1,2-dicarboxyethyl)AMP AMP-lyase (fumarate-forming) | AMP + fumarate(2-) ⇌ N(6)-(1,2-dicarboxylatoethyl)-AMP(4-) | intracellular | 4.3.2.2 | MOUSESFB_1045 | -
ATP:GMP phosphotransferase | H(+) + GMP(3-) + ATP ⇌ GDP(2-) + ADP | intracellular | 2.7.4.8 | MOUSESFB_0556 | -
ATP:GDP phosphotransferase | H(+) + GTP + ADP ⇌ ATP + GDP(2-) | intracellular | 2.7.4.6, 2.7.4.8 | MOUSESFB_0084 | -
IMP:NAD+ oxidoreductase | H(+) + NADH(2-) + 5'-xanthylate(2-) ⇌ IMP(2-) + H2O + NAD(+) | intracellular | 1.1.1.205 | MOUSESFB_0598 | -
Inosine 5'-triphosphate pyrophosphohydrolase | H2O + ITP(3-) ⇌ H(+) + diphosphate(3-) + IMP(2-) | intracellular | 3.6.1.-, 3.6.1.19, 3.6.1.8 | MOUSESFB_0365 | -
5'-Inosinate phosphoribohydrolase | hypoxanthine + D-ribose 5-phosphate ⇌ IMP(2-) + H2O | intracellular | 3.2.2.12 | MOUSESFB_1345 | -
Xanthosine-5'-phosphate:L-glutamine amido-ligase (AMP-forming) | H2O + 5'-xanthylate(2-) + ATP + L-glutamine zwitterion ⇌ 2 H(+) + diphosphate(3-) + GMP(3-) + AMP + L-glutamate | intracellular | 6.3.4.1, 6.3.5.2 | MOUSESFB_0600 | -
GMP:diphosphate 5-phospho-alpha-D-ribosyltransferase | guanine + 5-phosphoribosyl diphosphate ⇌ diphosphate(3-) + GMP(3-) | intracellular | 2.4.2.22, 2.4.2.7, 2.4.2.8 | MOUSESFB_1345 or MOUSESFB_0801 | -
GTP diphosphohydrolase (diphosphate-forming) | H2O + GTP ⇌ H(+) + diphosphate(3-) + GMP(3-) | intracellular | 3.5.4.25, 3.6.1.19, 3.6.1.55, 3.6.1.8, 3.6.1.9 | MOUSESFB_0365 | -
XMP:pyrophosphate phosphoribosyltransferase | 9H-xanthine + 5-phosphoribosyl diphosphate ⇌ diphosphate(3-) + 5'-xanthylate(2-) | intracellular | 2.4.2.22, 2.4.2.8 | MOUSESFB_1345 | -
XTP pyrophosphohydrolase | H(+) + diphosphate(3-) + 5'-xanthylate(2-) ⇌ XTP(3-) + H2O | intracellular | 3.6.1.-, 3.6.1.19 | MOUSESFB_0365 | -
2'-Deoxyinosine-5'-triphosphate pyrophosphohydrolase | dITP + H2O ⇌ H(+) + diphosphate(3-) + dIMP | intracellular | 3.6.1.-, 3.6.1.19 | MOUSESFB_0365 | -
GTP diphosphate-lyase (cyclizing; 3',5'-cyclic-GMP-forming) | diphosphate(3-) + 3',5'-cyclic GMP(1-) ⇌ GTP | intracellular | 4.6.1.1, 4.6.1.2 | MOUSESFB_0333 | -
1-(5'-Phosphoribosyl)-5-amino-4-imidazolecarboxamide:pyrophosphate phosphoribosyltransferase | 5-phosphoribosyl diphosphate + 5-amino-4-imidazolecarboxyamide ⇌ diphosphate(3-) + 5-amino-1-(5-phospho-D-ribosyl)imidazole-4-carboxamide(2-) | intracellular | 2.4.2.7 | MOUSESFB_0801 | -
1-(5'-Phosphoribosyl)-5-amino-4-(N-succinocarboxamide)-imidazole AMP-lyase | (2S)-2-[5-amino-1-(5-O-phosphonato-beta-D-ribosyl)imidazole-4-carboxamido]succinate ⇌ 5-amino-1-(5-phospho-D-ribosyl)imidazole-4-carboxamide(2-) + fumarate(2-) | intracellular | 4.3.2.2 | MOUSESFB_1045 | -
inosine:phosphate alpha-D-ribosyltransferase | hypoxanthine + alpha-D-ribose 1-phosphate(2-) ⇌ inosine + phosphate | intracellular | 2.4.2.1, 2.4.2.15, 2.4.2.44 | MOUSESFB_0338 | -
ATP:D-ribose-5-phosphate diphosphotransferase | H(+) + AMP + 5-phosphoribosyl diphosphate ⇌ ATP + D-ribose 5-phosphate | intracellular | 2.7.6.1 | MOUSESFB_1363 | -
D-Ribose 1,5-phosphomutase | alpha-D-ribose 1-phosphate(2-) ⇌ D-ribose 5-phosphate | intracellular | 5.4.2.2, 5.4.2.7 | MOUSESFB_1053 or MOUSESFB_0863 | -
ADP-ribose ribophosphohydrolase | H2O + ADP-D-ribose ⇌ 2 H(+) + AMP + D-ribose 5-phosphate | intracellular | 3.6.1.-, 3.6.1.13, 3.6.1.21, 3.6.1.53 | MOUSESFB_1055 | -
ATP:AMP phosphotransferase | AMP + ATP ⇌ 2 ADP | intracellular | 2.7.4.3 | MOUSESFB_1285 | -
Adenosine:phosphate alpha-D-ribosyltransferase | adenosine + phosphate ⇌ adenine + alpha-D-ribose 1-phosphate(2-) | intracellular | 2.4.2.1, 2.4.2.28 | MOUSESFB_0338 | -
Deoxyadenosine:orthophosphate ribosyltransferase | adenine + 2-deoxy-alpha-D-ribose 1-phosphate(2-) ⇌ 2'-deoxyadenosine + phosphate | intracellular | 2.4.2.1, 2.4.2.4 | MOUSESFB_0338 | -
Adenosine ribohydrolase | H2O + adenosine ⇌ adenine + beta-D-ribose | intracellular | 3.2.2.1, 3.2.2.7, 3.2.2.8 | MOUSESFB_0338 | -
Xanthosine:orthophosphate ribosyltransferase | 9H-xanthine + alpha-D-ribose 1-phosphate(2-) ⇌ xanthosine + phosphate | intracellular | 2.4.2.-, 2.4.2.1 | MOUSESFB_0338 | -
guanosine:phosphate alpha-D-ribosyltransferase | guanine + alpha-D-ribose 1-phosphate(2-) ⇌ guanosine + phosphate | intracellular | 2.4.2.1, 2.4.2.15 | MOUSESFB_0338 | -
Deoxyguanosine:orthophosphate ribosyltransferase | guanine + 2-deoxy-alpha-D-ribose 1-phosphate(2-) ⇌ 2'-deoxyguanosine + phosphate | intracellular | 2.4.2.1, 2.4.2.4 | MOUSESFB_0338 | -
ATP:GTP 3'-diphosphotransferase | H(+) + AMP + guanosine 3'-diphosphate 5'-triphosphate ⇌ ATP + GTP | intracellular | 2.7.6.5 | MOUSESFB_0800 or MOUSESFB_1247 | -
2',3'-Cyclic GMP 3'-nucleotidohydrolase | H2O + 2',3'-cyclic GMP ⇌ H(+) + 3'-GMP | intracellular | 3.1.4.16 | MOUSESFB_0607 | -
2',3'-Cyclic AMP 3'-nucleotidohydrolase | H2O + 2',3'-cyclic AMP ⇌ H(+) + 3'-AMP | intracellular | 3.1.4.16 | MOUSESFB_0607 | -
ATP phosphohydrolase | H2O + ATP ⇌ H(+) + ADP + phosphate | intracellular | 3.6.3.6 | MOUSESFB_0292 or MOUSESFB_0293 or MOUSESFB_0294 or MOUSESFB_0295 or MOUSESFB_0296 or MOUSESFB_0297 or MOUSESFB_0298 or MOUSESFB_0299 or MOUSESFB_0300 | -
ATP:ADP phosphatransferase | ATP + ADP ⇌ ATP + ADP | intracellular | 2.4.2.12, 2.7.4.6, 3.6.4.10 | MOUSESFB_0084 | -

Genes: MOUSESFB_0084, MOUSESFB_1363, MOUSESFB_1053, MOUSESFB_0863, MOUSESFB_1115, MOUSESFB_1045, MOUSESFB_0697, MOUSESFB_0333, MOUSESFB_0557, MOUSESFB_1278, MOUSESFB_1312, MOUSESFB_1313, MOUSESFB_0002, MOUSESFB_0032, MOUSESFB_0082, MOUSESFB_0242, MOUSESFB_0687, MOUSESFB_0884, MOUSESFB_1333, MOUSESFB_1285, MOUSESFB_1047, MOUSESFB_0801, MOUSESFB_0338, MOUSESFB_1157, MOUSESFB_0598, MOUSESFB_0600, MOUSESFB_1345, MOUSESFB_0556, MOUSESFB_0800, MOUSESFB_1247, MOUSESFB_0365, MOUSESFB_0607, MOUSESFB_1055, MOUSESFB_0292, MOUSESFB_0293, MOUSESFB_0294, MOUSESFB_0295, MOUSESFB_0296, MOUSESFB_0297, MOUSESFB_0298, MOUSESFB_0299, MOUSESFB_0300